A KEGG organism pathway
Organism: Nitratidesulfovibrio vulgaris RCH1 (Prokaryotes > Bacteria > Thermodesulfobacteriota > Nitratidesulfovibrio)
The steps and any description are KEGG's general ones. This genome's genes are matched to them by orthology.

Reaction sequence 1:
1. UDP-glucose => UDP-glucuronate. UDP-glucose + H2O + 2 NAD+ <=> UDP-glucuronate + 2 NADH + 2 H+ (R00286, EC 1.1.1.22). Catalysed by UDPglucose 6-dehydrogenase: Deval_1400.
2. UDP-glucuronate <=> UDP-D-galacturonate (R01385, EC 5.1.3.6). Catalysed by UDP-glucuronate 4-epimerase: Deval_3097.

Further reactions:
  5-Dehydro-4-deoxy-D-glucarate <=> 2-Hydroxy-3-oxopropanoate + Pyruvate. 5-Dehydro-4-deoxy-D-glucarate <=> Pyruvate + 2-Hydroxy-3-oxopropanoate (R02754, EC 4.1.2.20). Catalysed by 2-dehydro-3-deoxyglucarate aldolase: Deval_0310.
  2-Hydroxy-3-oxopropanoate + Pyruvate <=> 2-Dehydro-3-deoxy-D-glucarate (R03277, EC 4.1.2.20). Catalysed by 2-dehydro-3-deoxyglucarate aldolase: Deval_0310.

Compounds on the reference map, across all species:
Pyruvate; 2-Oxoglutarate; UDP-glucose; Ascorbate; GDP-mannose; myo-Inositol; UDP-glucuronate; D-Glucuronate; D-Arabinose; D-Xylulose 5-phosphate; L-Arabinose; D-Galacturonate; 2,5-Dioxopentanoate; L-Arabinonate; D-Tagaturonate; UDP-D-galacturonate; 3-Dehydro-L-gulonate; D-Arabinono-1,4-lactone; 5-Dehydro-4-deoxy-D-glucarate; 2-Dehydro-3-deoxy-L-arabinonate; L-Gulonate; D-Glucarate; D-Arabinonate; D-Galactarate; L-Gulono-1,4-lactone; Monodehydroascorbate; L-Ribulose 5-phosphate; L-Arabinono-1,4-lactone; L-Galactono-1,4-lactone; 2-Hydroxy-3-oxopropanoate; Threonate; L-Galactose; GDP-L-galactose; D-Glucuronolactone; beta-D-Glucuronoside; 3-Dehydro-L-threonate; L-xylo-Hexulonolactone; L-Xylulose 5-phosphate; 2-Dehydro-3-deoxy-D-xylonate; 2-Dehydro-3-deoxy-D-glucarate; 1-Phospho-alpha-D-galacturonate; (4R,5S)-4,5,6-Trihydroxy-2,3-dioxohexanoate; D-Glucuronate 1-phosphate; L-Xylonate; L-Lyxonate; Dehydroascorbate; Dehydro-D-arabinono-1,4-lactone; 3-Dehydro-L-gulonate 6-phosphate; L-Gulose; L-Gulose 1-phosphate; GDP-L-gulose; beta-L-Galactose 1-phosphate; L-Galactonate; L-Ascorbate 6-phosphate; D-Galactaro-1,5-lactone; D-Galactaro-1,4-lactone; L-Galactono-1,5-lactone

Name of this pathway: Ascorbate and aldarate metabolism - Nitratidesulfovibrio vulgaris RCH1
KEGG pathway dvg00053
Class: Metabolism > Carbohydrate metabolism

Modules complete in this genome:
  UDP-GlcA/GalA biosynthesis, UDP-Glc => UDP-GlcA => UDP-GalA (M00999)

Related pathways:
  Citrate cycle (TCA cycle); Pentose and glucuronate interconversions; Fructose and mannose metabolism; Amino sugar and nucleotide sugar metabolism; Glyoxylate and dicarboxylate metabolism
